De Novo Triacylglycerol Biosynthesis TG(a-25:0/13:0/i-14:0) (SMP0110700, PW111743)

Organism: Bos taurus
Category: Metabolic

Summary:
A triglyceride (TG, triacylglycerol, TAG, or triacylglyceride) is an ester derived from glycerol and three fatty acids. Triglycerides are the main constituents of body fat in humans and other animals, as well as vegetable fat. They are also present in the blood to enable the bidirectional transference of adipose fat and blood glucose from the liver, and are a major component of human skin oils (Wikipedia). De novo biosynthesis of triglycerides is also known as the phosphatidic acid pathway, and it is mainly associated with the liver and adipose tissue. All membrane-localized enzymes are coloured dark green in the image. First, dihydroxyacetone phosphate (or glycerone phosphate) from glycolysis is used by the cytosolic enzyme glycerol-3-phosphate dehydrogenase [NAD(+)] to synthesize sn-glycerol 3-phosphate. Second, the mitochondrial outer membrane enzyme glycerol-3-phosphate acyltransferase esterifies an acyl-group to the sn-1 position of sn-glycerol 3-phosphate to form 1-acyl-sn-glycerol 3-phosphate (lysophosphatidic acid or LPA). The next three steps are localized to the endoplasmic reticulum membrane. The enzyme 1-acyl-sn-glycerol-3-phosphate acyltransferase converts LPA into phosphatidic acid (1,2-diacyl-sn-glycerol 3-phosphate) by esterifying an acyl-group to the sn-2 position of the glycerol backbone. Next, magnesium-dependent phosphatidate phosphatase catalyzes the conversion of phosphatidic acid into diacylglycerol. Last, the enzyme diacylglycerol O-acyltransferase synthesizes triacylglycerol from diacylglycerol and a fatty acyl-CoA.

Steps:
1. NADH + Dihydroxyacetone phosphate + Hydrogen Ion => NAD + Glycerol 3-phosphate; catalysed by Glycerol-3-phosphate dehydrogenase [NAD(+)], cytoplasmic (GPD1)
2. Anteisopentacosanoyl-CoA + Glycerol 3-phosphate => Coenzyme A + LPA(a-25:0/0:0); catalysed by Dihydroxyacetone phosphate acyltransferase (GNPAT)
3. Transport: LPA(a-25:0/0:0) [Mitochondrial Outer Membrane] => LPA(a-25:0/0:0) [Endoplasmic Reticulum Membrane]
4. LPA(a-25:0/0:0) + Tridecanoyl-CoA => Coenzyme A + PA(a-25:0/13:0); catalysed by 1-acyl-sn-glycerol-3-phosphate acyltransferase alpha (AGPAT1)
5. PA(a-25:0/13:0) + Water => DG(a-25:0/13:0/0:0) + Phosphate; catalysed by Lipin 1 (LPIN1)
6. Isotetradecanoyl-CoA + DG(a-25:0/13:0/0:0) => Coenzyme A + TG(a-25:0/13:0/i-14:0); catalysed by Diacylglycerol O-acyltransferase 1 (DGAT1)

Linked pathways:
Glycolysis via Dihydroxyacetone phosphate

Proteins:
Glycerol-3-phosphate dehydrogenase [NAD(+)], cytoplasmic (GPD1, Q5EA88); Dihydroxyacetone phosphate acyltransferase (GNPAT, A4IF87); Lipin 1 (LPIN1, E1BPE8); Diacylglycerol O-acyltransferase 1 (DGAT1, Q8MK44); 1-acyl-sn-glycerol-3-phosphate acyltransferase alpha (AGPAT1, Q95JH2)

Metabolites:
Anteisopentacosanoyl-CoA; Coenzyme A; DG(a-25:0/13:0/0:0); Dihydroxyacetone phosphate; Glycerol 3-phosphate; Hydrogen Ion; Isotetradecanoyl-CoA; LPA(a-25:0/0:0); NAD; NADH; PA(a-25:0/13:0); Phosphate; TG(a-25:0/13:0/i-14:0); Tridecanoyl-CoA; Water